# De Novo Triacylglycerol Biosynthesis TG(16:1(9Z)/20:0/18:4(6Z,9Z,12Z,15Z)) (SMP0154476)

Organism: Bos taurus
Category: Metabolite Pathway / Metabolic
Propagated by homology from SMP0021257

## Summary
A triglyceride (TG, triacylglycerol, TAG, or triacylglyceride) is an ester derived from glycerol and three fatty acids. Triglycerides are the main constituents of body fat in humans and other animals, as well as vegetable fat. They are also present in the blood to enable the bidirectional transference of adipose fat and blood glucose from the liver, and are a major component of human skin oils. (Wikipedia) De novo biosynthesis of triglycerides is also known as the phosphatidic acid pathway, and it is mainly associated with the liver and adipose tissue. All membrane-localized enzymes are coloured dark green in the image. First, dihydroxyacetone phosphate (or glycerone phosphate) from glycolysis is used by the cytosolic enzyme glycerol-3-phosphate dehydrogenase [NAD(+)] to synthesize sn-glycerol 3-phosphate. Second, the mitochondrial outer membrane enzyme glycerol-3-phosphate acyltransferase esterifies an acyl-group to the sn-1 position of sn-glycerol 3-phosphate to form 1-acyl-sn-glycerol 3-phosphate (lysophosphatidic acid or LPA). The next three steps are localized to the endoplasmic reticulum membrane. The enzyme 1-acyl-sn-glycerol-3-phosphate acyltransferase converts LPA into phosphatidic acid (1,2-diacyl-sn-glycerol 3-phosphate) by esterifying an acyl-group to the sn-2 position of the glycerol backbone. Next, magnesium-dependent phosphatidate phosphatase catalyzes the conversion of phosphatidic acid into diacylglycerol. Last, the enzyme diacylglycerol O-acyltransferase synthesizes triacylglycerol from diacylglycerol and a fatty acyl-CoA.

## Reactions among these elements
1. Dihydroxyacetone phosphate + NADH => Glycerol 3-phosphate + NAD; catalyst: Glycerol-3-phosphate dehydrogenase [NAD(+)], cytoplasmic (GPD1)
2. Palmitoleyl-CoA + Glycerol 3-phosphate => Coenzyme A + LysoPA(16:1(9Z)/0:0); catalyst: Glycerol-3-phosphate acyltransferase (GNPAT), glycerol-3-phosphate acyltransferase
3. LysoPA(16:1(9Z)/0:0) + Eicosanoyl-CoA => Coenzyme A + PA(16:1(9Z)/20:0); catalyst: 1-Acyl-sn-glycerol-3-phosphate acyltransferase (AGPAT1)
4. PA(16:1(9Z)/20:0) + Water => DG(16:1(9Z)/20:0/0:0) + Phosphate; catalyst: Phosphatidate phosphatase
5. DG(16:1(9Z)/20:0/0:0) + Stearidonoyl-CoA => TG(16:1(9Z)/20:0/18:4(6Z,9Z,12Z,15Z)) + Coenzyme A; catalyst: Diacylglycerol O-acyltransferase

## Proteins
Glycerol-3-phosphate dehydrogenase [NAD(+)], cytoplasmic (GPD1, Q5EA88)

## Metabolites
Coenzyme A; DG(16:1(9Z)/20:0/0:0); Dihydroxyacetone phosphate; Eicosanoyl-CoA; Glycerol 3-phosphate; Hydrogen Ion; LysoPA(16:1(9Z)/0:0); NAD; NADH; PA(16:1(9Z)/20:0); Palmitoleyl-CoA; Phosphate; Stearidonoyl-CoA; TG(16:1(9Z)/20:0/18:4(6Z,9Z,12Z,15Z)); Water

## References
PMID 16305752, PMID 16276094, PMID 11860120, PMID 19393038, PMID 11827942, PMID 12077321